. (ModelSEED/MicrobiomeNotebooks): Glycerolipid metabolism
Organism: Coprococcus eutactus ATCC 27759
4 reactions and 4 genes.
The model file names no subsystems; reactions are grouped by the subsystem or pathway that their identifiers have in BiGG, VMH, KEGG or MetaCyc, so a group may be only a fragment of its pathway.

1. glycerol:NAD+ 2-oxidoreductase, EC 1.1.1.6
   NAD + Glycerol <=> NADH + H+ + Glycerone  (cytosol)
   Genes: MKNBNH_13545

2. ATP:glycerol 3-phosphotransferase, EC 2.7.1.30
   ATP + Glycerol => ADP + H+ + Glycerol-3-phosphate  (cytosol)
   Genes: MKNBNH_02825

3. Glycerol:NAD+ oxidoreductase, EC 1.1.1.-, 1.1.1.1, 1.1.1.21
   NAD + Glycerol <=> NADH + H+ + D-Glyceraldehyde  (cytosol)
   Genes: MKNBNH_06920

4. propane-1,3-diol:NAD+ 1-oxidoreductase, EC 1.1.1.202
   NAD + 1,3-Propanediol <=> NADH + H+ + 3-Hydroxypropanal  (cytosol)
   Genes: MKNBNH_12505